One subsystem of 529507.6 (emmamglass/ProbioticsAndWomensHealth), a genome-scale metabolic model of Proteus mirabilis HI4320: 8 reactions and 14 genes.
The model file names no subsystems; reactions are grouped by the subsystem or pathway that their identifiers have in BiGG, VMH, KEGG or MetaCyc, so a group may be only a fragment of its pathway.
Identifiers like pmr:PMI0999 are KEGG genes, often of other species, which seem to stand in for this genome's matching genes.

- Triglyceride + H2O <-> 1,2-Diacyl-sn-glycerol + Fatty acid + H+ in the cytosol. Triacylglycerol acylhydrolase (EC 3.1.1.3), encoded by pmr:PMI0999 or pprt:ET464_11370 or psc:A458_00635.
- D-Glyceraldehyde + H2O + NAD -> Glycerate + NADH + 2 H+ in the cytosol. D-Glyceraldehyde:Nad+ Oxidoreductase (EC 1.2.1.3), encoded by pmr:PMI2113.
- Diglucosyl-diacylglycerol + Phosphatidylglycerol <-> Glycerophosphoglycoglycerolipid + 1,2-Diacyl-sn-glycerol in the cytosol. Phosphatidylglycerol:Membrane-Derived-Oligosaccharide-D-Glucose Glycerophosphotransferase (EC 2.7.8.20), encoded by tjr:TherJR_2850 or play:DNR44_005770.
- 1,2-Diacyl-sn-glycerol + H2O <-> Carboxylic acid + Glyceride + H+ in the cytosol. Diacylglycerol Acylhydrolase (EC 3.1.1.3, 3.1.1.79), encoded by pmr:PMI0999 or pprt:ET464_11370 or psc:A458_00635.
- H2O + Glyceride <-> Carboxylic acid + H+ + Glycerol in the cytosol. Monoacylglycerol Acylhydrolase (EC 3.1.1.23, 3.1.1.79), encoded by tra:Trad_1870 or pla:Plav_1082.
- NAD + Glycerol <-> NADH + Glycerone + H+ in the cytosol. Glycerol:Nad+ 2-Oxidoreductase (EC 1.1.1.6), encoded by pmr:PMI2766 or pmr:PMI3595 or prg:RB151_018710.
- ATP + Glycerol <-> ADP + H+ + Glycerol-3-phosphate in the cytosol. ATP:glycerol 3-phosphotransferase (EC 2.7.1.30), encoded by pmr:PMI3210.
- ATP + 1,2-Diacyl-sn-glycerol <-> ADP + H+ + 1,2-diacyl-sn-glycerol 3-phosphate in the cytosol. ATP:1,2-diacylglycerol 3-phosphotransferase (EC 2.7.1.107), encoded by bsm:BSM4216_3395 or pmr:PMI2750.

Subsystem: Glycerolipid metabolism